Path2Models BMID000000142258: Polyketide sugar unit biosynthesis
Organism: Thermoanaerobacterium thermosaccharolyticum M0795
1 reaction and 1 gene.
The model assigns no subsystems; reactions are grouped by the KEGG pathway of their KEGG reaction, so a group may be only a fragment of its pathway. Arrows are two-way because the pipeline did not curate directions.

- H(+) + dTDP-4-dehydro-6-deoxy-L-mannose(2-) + NADPH <-> NADP(+) + dTDP-6-deoxy-beta-L-mannose in the intracellular. dTDP-6-deoxy-L-talose:NADP+ 4-oxidoreductase (EC 1.1.1.133, 1.1.1.134), encoded by Thethe_01108.